1196166.3 (emmamglass/PATHGENN): Glutathione metabolism
Organism: Listeria monocytogenes serotype 1/2a str. 10-0813
6 reactions and 6 genes.
The model file names no subsystems; reactions are grouped by the subsystem or pathway that their identifiers have in BiGG, VMH, KEGG or MetaCyc, so a group may be only a fragment of its pathway.
The model names genes by KEGG entries, such as btho:Btheta7330_01445. These are probably homologs, not this organism's own genes.

- R-S-Cysteinylglycine + H2O <-> R-S-Alanine + Glycine in the cytosol. Cytosol Aminopeptidase (EC 3.4.11.1, 3.4.11.2, 3.4.11.23), encoded by btho:Btheta7330_01445.
- Cys-Gly + H2O <-> Glycine + L-Cysteine in the cytosol. L-cysteinylglycine dipeptidase (EC 3.4.11.1, 3.4.11.2, 3.4.11.23), encoded by btho:Btheta7330_01445.
- ATP + L-Glutamate + L-Cysteine -> gamma-Glutamylcysteine + ADP + Phosphate + H+ in the cytosol. Gamma-Glutamylcysteine Synthetase (EC 6.3.2.2), encoded by lmt:LMRG_01925.
- NADP + Isocitrate -> NADPH + CO2 + 2-Oxoglutarate in the cytosol. Isocitrate Dehydrogenase (Nadp+) (EC 1.1.1.42), encoded by lmo:lmo1566.
- H2O2 + 2 GSH -> 2 H2O + Oxidized glutathione in the cytosol. GLUTATHIONE PEROXIDASE 6 (EC 1.11.1.9), encoded by lmt:LMRG_02083.
- NADPH + H+ + Oxidized glutathione <-> NADP + 2 GSH in the cytosol. Glutathione Reductase (Nadph) (EC 1.6.4.2, 1.8.1.7), encoded by lmoc:LMOSLCC5850_0909 or lmt:LMRG_00885.

Genes: lmt:LMRG_01925, btho:Btheta7330_01445, lmt:LMRG_02083, lmo:lmo1566, lmoc:LMOSLCC5850_0909, lmt:LMRG_00885